Cardiolipin Biosynthesis CL(14:0/a-15:0/18:2(9Z,11Z)/23:0) (SMP0221615)

Organism: Homo sapiens
Category: Metabolite Pathway / Metabolic

Summary:
Cardiolipin (CL) is an important component of the inner mitochondrial membrane where it constitutes about 20% of the total lipid composition. It is essential for the optimal function of numerous enzymes that are involved in mitochondrial energy metabolism (Wikipedia). Cardiolipin biosynthesis occurs mainly in the mitochondria, but there also exists an alternative synthesis route for CDP-diacylglycerol that takes place in the endoplasmic reticulum. This second route may supplement this pathway. All membrane-localized enzymes are coloured dark green in the image. First, dihydroxyacetone phosphate (or glycerone phosphate) from glycolysis is used by the cytosolic enzyme glycerol-3-phosphate dehydrogenase [NAD(+)] to synthesize sn-glycerol 3-phosphate. Second, the mitochondrial outer membrane enzyme glycerol-3-phosphate acyltransferase esterifies an acyl-group to the sn-1 position of sn-glycerol 3-phosphate to form 1-acyl-sn-glycerol 3-phosphate (lysophosphatidic acid or LPA). Third, the enzyme 1-acyl-sn-glycerol-3-phosphate acyltransferase converts LPA into phosphatidic acid (PA or 1,2-diacyl-sn-glycerol 3-phosphate) by esterifying an acyl-group to the sn-2 position of the glycerol backbone. PA is then transferred to the inner mitochondrial membrane to continue cardiolipin synthesis. Fourth, magnesium-dependent phosphatidate cytidylyltransferase catalyzes the conversion of PA into CDP-diacylglycerol. Fifth, CDP-diacylglycerol--glycerol-3-phosphate 3-phosphatidyltransferase synthesizes phosphatidylglycerophosphate (PGP). Sixth, phosphatidylglycerophosphatase and protein-tyrosine phosphatase dephosphorylates PGP to form phosphatidylglycerol (PG). Last, cardiolipin synthase catalyzes the synthesis of cardiolipin by transferring a phosphatidyl group from a second CDP-diacylglycerol to PG. It requires a divalent metal cation cofactor.

Proteins:
Glycerol-3-phosphate dehydrogenase [NAD(+)], cytoplasmic (GPD1, P21695); 1-Acyl-sn-glycerol-3-phosphate acyltransferase epsilon (AGPAT5, Q9NUQ2); Phosphatidate cytidylyltransferase 2 (CDS2, O95674); CDP-diacylglycerol--glycerol-3-phosphate 3-phosphatidyltransferase, mitochondrial (PGS1, Q32NB8); Phosphatidylglycerophosphatase and protein-tyrosine phosphatase 1 (PTPMT1, Q8WUK0); Cardiolipin synthase (CRLS1, Q9UJA2); Glycerol-3-phosphate acyltransferase

Genes in the diagram:
GPAM

Metabolites:
CDP-DG(14:0/18:1(9Z)); Coenzyme A; Cytidine monophosphate; Cytidine triphosphate; Dihydroxyacetone phosphate; Glycerol 3-phosphate; Hydrogen Ion; LysoPA(14:0/0:0); NAD; NADH; Oleoyl-CoA; PA(14:0/18:1(9Z)); PG(16:0/16:0); PGP(14:0/18:1(9Z)); Phosphate; Pyrophosphate; Tetradecanoyl-CoA ; Water

Reactions among these elements:
1. Dihydroxyacetone phosphate + NADH => Glycerol 3-phosphate + NAD; enzyme: Glycerol-3-phosphate dehydrogenase [NAD(+)], cytoplasmic (GPD1)
2. CDP-DG(14:0/18:1(9Z)) + Glycerol 3-phosphate => PGP(14:0/18:1(9Z)) + Cytidine monophosphate; enzyme: CDP-diacylglycerol--glycerol-3-phosphate 3-phosphatidyltransferase, mitochondrial
3. Tetradecanoyl-CoA  + Glycerol 3-phosphate => Coenzyme A + LysoPA(14:0/0:0); enzyme: Glycerol-3-phosphate acyltransferase (GPAM), glycerol-3-phosphate acyltransferase
4. LysoPA(14:0/0:0) + Oleoyl-CoA => Coenzyme A + PA(14:0/18:1(9Z)); enzyme: 1-Acyl-sn-glycerol-3-phosphate acyltransferase epsilon

References:
PMID 16678169, PMID 21173190, PMID 22409430, PMID 18238778, PMID 16460752, PMID 24549054, PMID 7772607, PMID 14702039, PMID 17974005